MetaCyc:3-dehydroquinate biosynthesis I in an organism or community that the file does not name
Subsystem of Model Exported from COBRA Toolbox (emilpaulitz/PCM), a genome-scale metabolic model of an organism or community that the file does not name. It holds 7 reactions and 4 genes.

reaction | equation | compartment | EC | gene rule | PMID
Phosphoenolpyruvate:D-erythrose-4-phosphate C-(1-carboxyvinyl)transferase (phosphate hydrolysing, 2-carboxy-2-oxoethyl-forming) | H2O, water + Phosphoenolpyruvate + Erythrose 4-phosphate + 0.111225 prot_G00348 → Orthophosphate + 3-Deoxy-D-arabino-heptulosonate-7-phosphate | chloroplast | 2.5.1.54 | ATZin9_1G30680 | -
Phosphoenolpyruvate:D-erythrose-4-phosphate C-(1-carboxyvinyl)transferase (phosphate hydrolysing, 2-carboxy-2-oxoethyl-forming) (reversible) | Orthophosphate + 3-Deoxy-D-arabino-heptulosonate-7-phosphate + 0.111225 prot_G00348 → H2O, water + Phosphoenolpyruvate + Erythrose 4-phosphate | chloroplast | 2.5.1.54 | ATZin9_1G30680 | -
Phosphoenolpyruvate:D-erythrose-4-phosphate C-(1-carboxyvinyl)transferase (phosphate hydrolysing, 2-carboxy-2-oxoethyl-forming) | H2O, water + Phosphoenolpyruvate + Erythrose 4-phosphate + 0.106965 prot_G01125 → Orthophosphate + 3-Deoxy-D-arabino-heptulosonate-7-phosphate | chloroplast | 2.5.1.54 | ATZin9_4G40880 | -
Phosphoenolpyruvate:D-erythrose-4-phosphate C-(1-carboxyvinyl)transferase (phosphate hydrolysing, 2-carboxy-2-oxoethyl-forming) (reversible) | Orthophosphate + 3-Deoxy-D-arabino-heptulosonate-7-phosphate + 0.106965 prot_G01125 → H2O, water + Phosphoenolpyruvate + Erythrose 4-phosphate | chloroplast | 2.5.1.54 | ATZin9_4G40880 | -
Phosphoenolpyruvate:D-erythrose-4-phosphate C-(1-carboxyvinyl)transferase (phosphate hydrolysing, 2-carboxy-2-oxoethyl-forming) | H2O, water + Phosphoenolpyruvate + Erythrose 4-phosphate + 0.110253 prot_G01099 → Orthophosphate + 3-Deoxy-D-arabino-heptulosonate-7-phosphate | chloroplast | 2.5.1.54 | ATZin9_4G47290 | -
Phosphoenolpyruvate:D-erythrose-4-phosphate C-(1-carboxyvinyl)transferase (phosphate hydrolysing, 2-carboxy-2-oxoethyl-forming) (reversible) | Orthophosphate + 3-Deoxy-D-arabino-heptulosonate-7-phosphate + 0.110253 prot_G01099 → H2O, water + Phosphoenolpyruvate + Erythrose 4-phosphate | chloroplast | 2.5.1.54 | ATZin9_4G47290 | -
2-Dehydro-3-deoxy-D-arabino-heptonate 7-phosphate phosphate-lyase (cyclyzing) | 3-Deoxy-D-arabino-heptulosonate-7-phosphate + 0.000445233 prot_G01482 → Orthophosphate + 3-Dehydroquinate | chloroplast | 4.2.3.4 | ATZin9_5G64260 | -